One subsystem of Akkermansia muciniphila ATCC BAA-835 (cgj-tang/MAMBO_MCMC_run), a genome-scale metabolic model of Akkermansia muciniphila: 10 reactions and 3 genes.
The model file names no subsystems; reactions are grouped by the subsystem or pathway that their identifiers have in BiGG, VMH, KEGG or MetaCyc, so a group may be only a fragment of its pathway.

1. adenylate kinase (dTTP)
   AMP + dTTP <-> ADP + dTDP  (cytosol)
   Genes: 349741.23.peg.1106 [g45]

2. adenylate kinase (dUTP)
   AMP + dUTP <-> ADP + dUDP  (cytosol)
   Genes: 349741.23.peg.1106 [g45]

3. ATP:dUMP phosphotransferase, EC 3.2.1.18
   ATP + dUMP <-> ADP + dUDP  (cytosol)
   Genes: 349741.23.peg.1554 [g483]

4. adenylate kinase (CTP)
   AMP + CTP <-> ADP + CDP  (cytosol)
   Genes: 349741.23.peg.1106 [g45]

5. adenylate kinase (dATP)
   AMP + dATP <-> ADP + dADP  (cytosol)
   Genes: 349741.23.peg.1106 [g45]

6. ATP:AMP phosphotransferase Purine metabolism EC:2.7.4.11
   ATP + dAMP(2-) <-> ADP + dADP  (cytosol)
   Genes: 349741.23.peg.1106 [g45]

7. adenylate kinase (dCTP)
   AMP + dCTP <-> ADP + dCDP  (cytosol)
   Genes: 349741.23.peg.1106 [g45]

8. adenylate kinase (dGTP)
   AMP + dGTP <-> ADP + dGDP  (cytosol)
   Genes: 349741.23.peg.1106 [g45]

9. ITPcytidine 5-phosphotransferase, EC 2.7.4.14
   Cytidine + ITP(3-) -> CMP + H+ + IDP(3-)  (cytosol)
   Genes: 349741.23.peg.693 [g147]

10. Uridine triphosphate:AMP phosphotransferase, EC 2.7.4.10
   AMP + UTP <-> ADP + UDP  (cytosol)
   Genes: 349741.23.peg.1106 [g45]

Genes: 349741.23.peg.1106, 349741.23.peg.693, 349741.23.peg.1554

Subsystem: Nucleotide interconversion